Organism: Caenorhabditis elegans
Category: Metabolite Pathway / Metabolic

## Summary
A triglyceride (TG, triacylglycerol, TAG, or triacylglyceride) is an ester derived from glycerol and three fatty acids. Triglycerides are the main constituents of body fat in humans and other animals, as well as vegetable fat (Wikipedia). De novo biosynthesis of triglycerides is also known as the phosphatidic acid pathway. All membrane-localized enzymes are coloured dark green in the image. First, dihydroxyacetone phosphate (or glycerone phosphate) from glycolysis is used by the cytoplasmic enzyme glycerol-3-phosphate dehydrogenase [NAD(+)] to synthesize sn-glycerol 3-phosphate. Second, the mitochondrial outer membrane enzyme glycerol-3-phosphate acyltransferase esterifies an acyl-group to the sn-1 position of sn-glycerol 3-phosphate to form 1-acyl-sn-glycerol 3-phosphate (lysophosphatidic acid or LPA). The next three steps are localized to the endoplasmic reticulum membrane. The enzyme 1-acyl-sn-glycerol-3-phosphate acyltransferase converts LPA into phosphatidic acid (1,2-diacyl-sn-glycerol 3-phosphate) by esterifying an acyl-group to the sn-2 position of the glycerol backbone. Next, phosphatidate phosphatase catalyzes the conversion of phosphatidic acid into diacylglycerol. Last, the enzyme diacylglycerol O-acyltransferase synthesizes triacylglycerol from diacylglycerol and a fatty acyl-CoA.

## Reactions
1. NADH + Dihydroxyacetone phosphate + Hydrogen Ion => NAD + Glycerol 3-phosphate; catalysed by Glycerol-3-phosphate dehydrogenase [NAD(+)], cytoplasmic (gpdh-2)
2. Palmitoleyl-CoA + Glycerol 3-phosphate => Coenzyme A + LPA(16:1(9Z)/0:0); catalysed by Probable glycerol-3-phosphate acyltransferase, mitochondrial (acl-6)
3. Transport: LPA(16:1(9Z)/0:0) [Mitochondrial Outer Membrane] => LPA(16:1(9Z)/0:0) [Endoplasmic Reticulum Membrane]
4. LPA(16:1(9Z)/0:0) + cis-Vaccenoyl-CoA => Coenzyme A + PA(16:1(9Z)/18:1(11Z)); catalysed by Putative 1-acyl-sn-glycerol-3-phosphate acyltransferase acl-1 (acl-1)
5. PA(16:1(9Z)/18:1(11Z)) + Water => DG(16:1(9Z)/18:1(11Z)/0:0) + Phosphate; catalysed by LiPIN (Mammalian lipodystrophy associated) homolog (lpin-1)
6. Eicosanoyl-CoA + DG(16:1(9Z)/18:1(11Z)/0:0) => Coenzyme A + TG(16:1(9Z)/18:1(11Z)/20:0); catalysed by O-acyltransferase (mboa-2)

## Linked pathways
Glycolysis via Dihydroxyacetone phosphate

## Proteins
Probable glycerol-3-phosphate dehydrogenase 2 (gpdh-2, P34517); O-acyltransferase (mboa-2, Q9NCE1); LiPIN (Mammalian lipodystrophy associated) homolog (lpin-1, Q9XXT5); Putative 1-acyl-sn-glycerol-3-phosphate acyltransferase acl-1 (acl-1, Q93841); Probable glycerol-3-phosphate acyltransferase, mitochondrial (acl-6, Q22949)

## Metabolites
Coenzyme A; DG(16:1(9Z)/18:1(11Z)/0:0); Dihydroxyacetone phosphate; Eicosanoyl-CoA; Glycerol 3-phosphate; Hydrogen Ion; LPA(16:1(9Z)/0:0); NAD; NADH; PA(16:1(9Z)/18:1(11Z)); Palmitoleyl-CoA; Phosphate; TG(16:1(9Z)/18:1(11Z)/20:0); Water; cis-Vaccenoyl-CoA

## References
PMID 8944226, PMID 28978773, PMID 26121959, PMID 7906398, PMID 9851916, PMID 11171173

Pathway: De Novo Triacylglycerol Biosynthesis TG(16:1(9Z)/18:1(11Z)/20:0) (SMP0085898, PW086917)